One subsystem of allOutput (diCenzo-GC/S_meliloti_pSymA_swapping), a genome-scale metabolic model of an organism or community that the file does not name: 25 reactions and 25 genes.
The model file names no subsystems; reactions are grouped by the subsystem or pathway that their identifiers have in BiGG, VMH, KEGG or MetaCyc, so a group may be only a fragment of its pathway.

1. (S)-3-Hydroxyisobutyryl-CoA hydro-lyase, EC 4.2.1.17
   H2O + Methacrylyl-CoA <=> (S)-3-Hydroxyisobutyryl-CoA  (cytosol)
   Genes: smb21633 or smc01806 or smc01669 or smc00976

2. (S)-3-Hydroxyisobutyryl-CoA hydrolase, EC 3.1.2.4
   H2O + (S)-3-Hydroxyisobutyryl-CoA => H+ + CoA + 3-Hydroxyisobutyrate  (cytosol)
   Genes: smb20752

3. (2S,3S)-3-hydroxy-2-methylbutanoyl-CoA:NAD+ oxidoreductase, EC 1.1.1.178, 1.1.1.35
   NAD + 2-methyl-3-hydroxy-butyryl-CoA <=> H+ + NADH + 2-Methylacetoacetyl-CoA  (cytosol)
   Genes: (smc01638 or smc02227) and smc02227

4. Propanoyl-CoA:acetyl-CoA C-acyltransferase, EC 2.3.1.16, 2.3.1.9
   Acetyl-CoA + Propionyl-CoA <=> CoA + 2-Methylacetoacetyl-CoA  (cytosol)
   Genes: smc00262 or smc02228 or smc00966

5. L-Leucine:2-oxoglutarate aminotransferase, EC 2.6.1.42, 2.6.1.6, 2.6.1.67
   2-Oxoglutarate + L-Leucine <=> L-Glutamate + 4MOP  (cytosol)
   Genes: smc00042 or smc02896

6. L-Isoleucine:2-oxoglutarate aminotransferase, EC 2.6.1.42
   2-Oxoglutarate + L-Isoleucine <=> L-Glutamate + 3MOP  (cytosol)
   Genes: smc00042 or smc02896

7. L-Valine:2-oxoglutarate aminotransferase, EC 2.6.1.42, 2.6.1.6
   L-Valine + 2-Oxoglutarate <=> 3-Methyl-2-oxobutanoate + L-Glutamate  (cytosol)
   Genes: smc00042 or smc02896

8. rxn07430, EC 1.2.4.4
   H+ + 3-Methyl-2-oxobutanoate + TPP => CO2 + 2-Methyl-1-hydroxypropyl-TPP  (cytosol)
   Genes: smc03201

9. rxn07431, EC 1.2.4.4
   2-Methyl-1-hydroxypropyl-TPP + Lipoamide <=> TPP + S-(2-Methylpropionyl)-dihydrolipoamide  (cytosol)
   Genes: smc03201

10. rxn07435, EC 1.2.4.4
   Lipoamide + 2-Methyl-1-hydroxybutyl-TPP <=> TPP + S-(2-Methylbutanoyl)-dihydrolipoamide-E  (cytosol)
   Genes: smc03201

11. rxn07434, EC 1.2.4.4
   H+ + TPP + 3MOP => CO2 + 2-Methyl-1-hydroxybutyl-TPP  (cytosol)
   Genes: smc03201

12. rxn07432, EC 1.2.4.4
   H+ + 4MOP + TPP => CO2 + 3-Methyl-1-hydroxybutyl-TPP  (cytosol)
   Genes: smc03201

13. rxn07433, EC 1.2.4.4
   Lipoamide + 3-Methyl-1-hydroxybutyl-TPP <=> TPP + S-(3-Methylbutanoyl)-dihydrolipoamide-E  (cytosol)
   Genes: smc03201

14. 3-methylbutanoyl-CoA:enzyme N6-(dihydrolipoyl)lysine, EC 2.3.1.168
   Isovaleryl-CoA + Dihydrolipoamide <=> CoA + S-(3-Methylbutanoyl)-dihydrolipoamide-E  (cytosol)
   Genes: smc03203 or smb20019

15. (S)-2-methylbutanoyl-CoA:enzyme N6-(dihydrolipoyl)lysine, EC 2.3.1.168
   Dihydrolipoamide + 2-Methylbutyryl-CoA <=> CoA + S-(2-Methylbutanoyl)-dihydrolipoamide-E  (cytosol)
   Genes: smc03203 or smb20019

16. 2-methylpropanoyl-CoA:enzyme N6-(dihydrolipoyl)lysine, EC 2.3.1.168
   Isobutyryl-CoA + Dihydrolipoamide <=> CoA + S-(2-Methylpropionyl)-dihydrolipoamide  (cytosol)
   Genes: smc03203 or smb20019

17. 3-Methylbutanoyl-CoA:(acceptor) 2,3-oxidoreductase, EC 1.3.8.4, 1.3.99.10, 1.3.99.3
   Isovaleryl-CoA + FAD => Dimethylacryloyl-CoA + FADH2  (cytosol)
   Genes: smb21121

18. 3-Methylcrotonoyl-CoA:carbon-dioxide ligase (ADP-forming), EC 6.4.1.4
   ATP + H2CO3 + Dimethylacryloyl-CoA <=> H+ + ADP + Phosphate + 3-Methylglutaconyl-CoA  (cytosol)
   Genes: smb21124 and smb21122

19. (S)-3-Hydroxy-3-methylglutaryl-CoA hydro-lyase, EC 4.2.1.18
   HMG-CoA <=> H2O + 3-Methylglutaconyl-CoA  (cytosol)
   Genes: smb21126

20. Propanoyl-CoA:carbon-dioxide ligase (ADP-forming), EC 6.4.1.3
   ATP + H2CO3 + Propionyl-CoA => H+ + ADP + Phosphate + D-methylmalonyl-CoA  (cytosol)
   Genes: smb20755 and smb20756

21. 2 Methyl 3 oxopropanoyl CoA 2 epimerase, EC 5.1.99.1
   L-methylmalonyl-CoA <=> D-methylmalonyl-CoA  (cytosol)
   Genes: smc01930

22. 2 Methyl 3 oxopropanoyl CoA CoA carbonylmutase, EC 5.4.99.2
   L-methylmalonyl-CoA <=> Succinyl-CoA  (cytosol)
   Genes: smb20757

23. L-Alanine:3-oxopropanoate aminotransferase, EC 2.6.1.18
   L-Alanine + 3-Oxo-2-methylpropanoate <=> Pyruvate + L-3-Amino-isobutyrate  (cytosol)
   Genes: smc04388 or smc01534

24. L-Alanine:3-oxopropanoate aminotransferase, EC 2.6.1.18
   L-Alanine + 3-Oxo-2-methylpropanoate <=> Pyruvate + 3-Aminoisobutanoate  (cytosol)
   Genes: smc04388 or smc01534

25. (2S,3S)-3-Hydroxy-2-methylbutanoyl-CoA hydro-liase, EC 4.2.1.17
   2-methyl-3-hydroxy-butyryl-CoA <=> H2O + Tiglyl-CoA  (cytosol)
   Genes: smb20752

Subsystem: Valine, leucine and isoleucine degradation